Glycine, serine and threonine metabolism in Lentilactobacillus curieae
Subsystem of Lactobacillus curieae CCTCC M 2011381 (Tjmoutinho/Lactobacillus), a genome-scale metabolic model of Lentilactobacillus curieae. It holds 17 reactions and 25 genes.
The model file names no subsystems; reactions are grouped by the subsystem or pathway that their identifiers have in BiGG, VMH, KEGG or MetaCyc, so a group may be only a fragment of its pathway.

reaction | equation | compartment | EC | gene rule | PMID
ATP:L-aspartate 4-phosphotransferase | ATP + L-Aspartate <=> ADP + 4-Phospho-L-aspartate | cytosol | 2.7.2.4 | (1138822_._4_._peg_._1476 or 1138822_._4_._peg_._661) or 1138822_._4_._peg_._322 | -
L-Aspartate-4-semialdehyde:NADP+ oxidoreductase (phosphorylating) | NADPH + H+ + 4-Phospho-L-aspartate => NADP + Phosphate + L-Aspartate4-semialdehyde | cytosol | 1.2.1.11 | 1138822_._4_._peg_._1483 or 1138822_._4_._peg_._1483 | -
L-Homoserine:NAD+ oxidoreductase | NAD + L-Homoserine <=> NADH + H+ + L-Aspartate4-semialdehyde | cytosol | 1.1.1.3 | 1138822_._4_._peg_._660 or 1138822_._4_._peg_._660 | -
L-Homoserine:NADP+ oxidoreductase | NADP + L-Homoserine <=> NADPH + H+ + L-Aspartate4-semialdehyde | cytosol | 1.1.1.3 | 1138822_._4_._peg_._660 or 1138822_._4_._peg_._660 | -
ATP:(R)-glycerate 3-phosphotransferase | ATP + Glycerate <=> ADP + H+ + 3-Phosphoglycerate | cytosol | 2.7.1.31 | 1138822_._4_._peg_._117 or 1138822_._4_._peg_._691 | -
3-Phospho-D-glycerate:NAD+ 2-oxidoreductase | NAD + 3-Phosphoglycerate <=> NADH + H+ + 3-Phosphonooxypyruvate | cytosol | 1.1.1.95 | 1138822_._4_._peg_._1571 or 1138822_._4_._peg_._33 or 1138822_._4_._peg_._535 | -
3-Phosphoserine:2-oxoglutarate aminotransferase | 2-Oxoglutarate + phosphoserine <=> L-Glutamate + 3-Phosphonooxypyruvate | cytosol | 2.6.1.52 | 1138822_._4_._peg_._534 | -
D-Glycerate:NADP+ 2-oxidoreductase | NADP + Glycerate <=> NADPH + H+ + Hydroxypyruvate | cytosol | 1.1.1.79, 1.1.1.81 | 1138822_._4_._peg_._578 or 1138822_._4_._peg_._578 | -
D-Glycerate:NAD+ 2-oxidoreductase | NAD + Glycerate <=> NADH + H+ + Hydroxypyruvate | cytosol | 1.1.1.26, 1.1.1.29, 1.1.1.81 | 1138822_._4_._peg_._578 or 1138822_._4_._peg_._578 or 1138822_._4_._peg_._578 | -
ATP:L-homoserine O-phosphotransferase | ATP + L-Homoserine <=> ADP + H+ + O-Phospho-L-homoserine | cytosol | 2.7.1.39 | 1138822_._4_._peg_._1337 or 1138822_._4_._peg_._658 | -
O-phospho-L-homoserine phosphate-lyase (adding water;L-threonine-forming) | H2O + O-Phospho-L-homoserine => Phosphate + L-Threonine | cytosol | 4.2.3.1, 4.2.99.2 | 1138822_._4_._peg_._659 | -
rxn12191 | NADP + Choline <=> NADPH + H+ + Betaine aldehyde | cytosol | 1.1.1.-, 1.1.1.1 | 1138822_._4_._peg_._1117 or 1138822_._4_._peg_._1371 or 1138822_._4_._peg_._1398 or 1138822_._4_._peg_._1541 or 1138822_._4_._peg_._699 | -
choline dehydrogenase | NAD + Choline <=> NADH + H+ + Betaine aldehyde | cytosol | 1.1.1.1 | 1138822_._4_._peg_._1117 or 1138822_._4_._peg_._1371 or 1138822_._4_._peg_._1398 or 1138822_._4_._peg_._1541 or 1138822_._4_._peg_._699 | -
L-cystathionine cysteine-lyase (deaminating; 2-oxobutanoate-forming) | H2O + Cystathionine => NH3 + L-Cysteine + 2-Oxobutyrate | cytosol | 4.4.1.1 | 1138822_._4_._peg_._723 | -
5,10-Methylenetetrahydrofolate:glycine hydroxymethyltransferase | H2O + Glycine + 5-10-Methylenetetrahydrofolate <=> L-Serine + Tetrahydrofolate | cytosol | 2.1.2.1 | 1138822_._4_._peg_._802 | -
L-serine hydro-lyase [adding 1-C-(indol-3-yl)glycerol 3-phosphate; L-tryptophan and glyceraldehyde-3-phosphate-forming] | L-Serine + Indoleglycerol phosphate => H2O + L-Tryptophan + Glyceraldehyde3-phosphate | cytosol | 4.2.1.20 | 1138822_._4_._peg_._703 and 1138822_._4_._peg_._704 | -
S-aminomethyldihydrolipoylprotein:(6S)-tetrahydrofolate aminomethyltransferase (ammonia-forming) | Tetrahydrofolate + S-Aminomethyldihydrolipoylprotein => NH3 + 5-10-Methylenetetrahydrofolate + Dihydrolipolprotein | cytosol | 2.1.2.10 | 1138822_._4_._peg_._474 | -

Genes: 1138822_._4_._peg_._1476, 1138822_._4_._peg_._661, 1138822_._4_._peg_._322, 1138822_._4_._peg_._117, 1138822_._4_._peg_._691, 1138822_._4_._peg_._802, 1138822_._4_._peg_._660, 1138822_._4_._peg_._1483, 1138822_._4_._peg_._578, 1138822_._4_._peg_._1337, 1138822_._4_._peg_._658, 1138822_._4_._peg_._1117, 1138822_._4_._peg_._1371, 1138822_._4_._peg_._1398, 1138822_._4_._peg_._1541, 1138822_._4_._peg_._699, 1138822_._4_._peg_._659, 1138822_._4_._peg_._1571, 1138822_._4_._peg_._33, 1138822_._4_._peg_._535, 1138822_._4_._peg_._474, 1138822_._4_._peg_._723, 1138822_._4_._peg_._703, 1138822_._4_._peg_._704, 1138822_._4_._peg_._534